A KEGG organism pathway
Organism: Sulfurospirillum diekertiae SL2-1 (Prokaryotes > Bacteria > Campylobacterota > Sulfurospirillum) (part 1 of 2)
Genes are placed on KEGG's reference pathway by orthology. The organism may not use every step.

[Reaction sequence 1]
(1) L-Glutamate => L-Glutamyl-tRNA(Glu). tRNA(Glu) + L-Glutamate + ATP <=> L-Glutamyl-tRNA(Glu) + Diphosphate + AMP (R05578, EC 6.1.1.17). Catalysed by glutamyl-tRNA synthetase: Sdiek1_0815, Sdiek1_2883.
(2) L-Glutamyl-tRNA(Glu) => (S)-4-Amino-5-oxopentanoate. L-Glutamyl-tRNA(Glu) + NADPH + H+ <=> (S)-4-Amino-5-oxopentanoate + tRNA(Glu) + NADP+ (R04109, EC 1.2.1.70). Catalysed by glutamyl-tRNA reductase: Sdiek1_1770.
(3) (S)-4-Amino-5-oxopentanoate => 5-Aminolevulinate. 5-Aminolevulinate <=> (S)-4-Amino-5-oxopentanoate (R02272, EC 5.4.3.8). Catalysed by glutamate-1-semialdehyde 2,1-aminomutase: Sdiek1_1180.
(4) 5-Aminolevulinate => Porphobilinogen. 2 5-Aminolevulinate <=> Porphobilinogen + 2 H2O (R00036, EC 4.2.1.24). Catalysed by porphobilinogen synthase: Sdiek1_0488.
(5) Porphobilinogen => Hydroxymethylbilane. 4 Porphobilinogen + H2O <=> Hydroxymethylbilane + 4 Ammonia (R00084, EC 2.5.1.61). Catalysed by hydroxymethylbilane synthase: Sdiek1_1766.
(6) Hydroxymethylbilane => Uroporphyrinogen III. Hydroxymethylbilane <=> Uroporphyrinogen III + H2O (R03165, EC 4.2.1.75). Catalysed by uroporphyrinogen-III synthase: Sdiek1_0717; uroporphyrinogen III methyltransferase / synthase: Sdiek1_1620.
(7) Uroporphyrinogen III => Coproporphyrinogen III. Uroporphyrinogen III <=> Coproporphyrinogen III + 4 CO2 (R03197, EC 4.1.1.37). Catalysed by uroporphyrinogen decarboxylase: Sdiek1_0368.
(8) Coproporphyrinogen III => Protoporphyrinogen IX. Coproporphyrinogen III + 2 S-Adenosyl-L-methionine <=> Protoporphyrinogen IX + 2 CO2 + 2 L-Methionine + 2 5'-Deoxyadenosine (R06895, EC 1.3.98.3). Catalysed by oxygen-independent coproporphyrinogen III oxidase: Sdiek1_0491.
(9) Protoporphyrinogen IX => Protoporphyrin. Protoporphyrinogen IX + 3 Acceptor <=> Protoporphyrin + 3 Reduced acceptor (R12605, EC 1.3.99.-). Catalysed by protoporphyrinogen IX oxidase: Sdiek1_0569, Sdiek1_0753, Sdiek1_1753.
(10) Protoporphyrin => Heme. Protoporphyrin + Fe2+ <=> Heme + 2 H+ (R00310, EC 4.98.1.1). Catalysed by protoporphyrin/coproporphyrin ferrochelatase: Sdiek1_2140.

[Reaction sequence 2]
(1) L-Glutamyl-tRNA(Glu) => (S)-4-Amino-5-oxopentanoate. Reaction R04109 (Sdiek1_1770), as in step 2 of reaction sequence 1.
(2) (S)-4-Amino-5-oxopentanoate => 5-Aminolevulinate. Reaction R02272 (Sdiek1_1180), as in step 3 of reaction sequence 1.
(3) 5-Aminolevulinate => Porphobilinogen. Reaction R00036 (Sdiek1_0488), as in step 4 of reaction sequence 1.
(4) Porphobilinogen => Hydroxymethylbilane. Reaction R00084 (Sdiek1_1766), as in step 5 of reaction sequence 1.
(5) Hydroxymethylbilane => Uroporphyrinogen III. Reaction R03165 (Sdiek1_0717, Sdiek1_1620), as in step 6 of reaction sequence 1.
(6) Uroporphyrinogen III => Precorrin 2. 2 S-Adenosyl-L-methionine + Uroporphyrinogen III <=> 2 S-Adenosyl-L-homocysteine + Precorrin 2 (R03194, EC 2.1.1.107). Catalysed by uroporphyrin-III C-methyltransferase / precorrin-2 dehydrogenase / sirohydrochlorin ferrochelatase: Sdiek1_2867; uroporphyrinogen III methyltransferase / synthase: Sdiek1_1620.
(7) Precorrin 2 => Sirohydrochlorin. Precorrin 2 + NAD+ <=> Sirohydrochlorin + NADH + H+ (R03947, EC 1.3.1.76). Catalysed by uroporphyrin-III C-methyltransferase / precorrin-2 dehydrogenase / sirohydrochlorin ferrochelatase: Sdiek1_2867.
(8) Sirohydrochlorin => Siroheme. Siroheme + 2 H+ <=> Fe2+ + Sirohydrochlorin (R02864, EC 4.99.1.4). Catalysed by uroporphyrin-III C-methyltransferase / precorrin-2 dehydrogenase / sirohydrochlorin ferrochelatase: Sdiek1_2867.

[Reaction sequence 3]
(1) UMP <=> UDP. ATP + UMP <=> ADP + UDP (R00158, EC 2.7.4.22). Catalysed by uridylate kinase: Sdiek1_0779.
(2) UDP <=> UTP. ATP + UDP <=> ADP + UTP (R00156, EC 2.7.4.6). Catalysed by nucleoside-diphosphate kinase: Sdiek1_0257.
(3) UTP => CTP. ATP + UTP + Ammonia <=> ADP + Orthophosphate + CTP (R00571, EC 6.3.4.2). Catalysed by CTP synthase: Sdiek1_0078. Alternatively: ATP + UTP + L-Glutamine + H2O <=> ADP + Orthophosphate + CTP + L-Glutamate (R00573, EC 6.3.4.2). Catalysed by CTP synthase: Sdiek1_0078.
(4) CTP <=> CDP. ATP + CDP <=> ADP + CTP (R00570, EC 2.7.4.6). Catalysed by nucleoside-diphosphate kinase: Sdiek1_0257.

[Reaction sequence 4]
(1) L-Aspartate => Iminoaspartate. L-Aspartate + Oxygen <=> Iminoaspartate + Hydrogen peroxide (R00481, EC 1.4.3.16). Catalysed by L-aspartate oxidase: Sdiek1_0714.
(2) Iminoaspartate => Quinolinate. Quinolinate + 2 H2O + Orthophosphate <=> Iminoaspartate + Glycerone phosphate (R04292, EC 2.5.1.72). Catalysed by quinolinate synthase: Sdiek1_0276.
(3) Quinolinate => Nicotinate D-ribonucleotide. Nicotinate D-ribonucleotide + Diphosphate + CO2 <=> Quinolinate + 5-Phospho-alpha-D-ribose 1-diphosphate (R03348, EC 2.4.2.19). Catalysed by nicotinate-nucleotide pyrophosphorylase (carboxylating): Sdiek1_0277.
(4) Nicotinate D-ribonucleotide => Deamino-NAD+. ATP + Nicotinate D-ribonucleotide <=> Diphosphate + Deamino-NAD+ (R03005, EC 2.7.7.18). Catalysed by nicotinate-nucleotide adenylyltransferase: Sdiek1_0531.
(5) Deamino-NAD+ => NAD+. ATP + Deamino-NAD+ + Ammonia <=> AMP + Diphosphate + NAD+ (R00189, EC 6.3.1.5). Catalysed by NAD+ synthase: Sdiek1_1792.

[Reaction sequence 5]
(1) L-Valine <=> 3-Methyl-2-oxobutanoic acid. L-Valine + 2-Oxoglutarate <=> 3-Methyl-2-oxobutanoic acid + L-Glutamate (R01214, EC 2.6.1.42). Catalysed by branched-chain amino acid aminotransferase: Sdiek1_0214.
(2) 3-Methyl-2-oxobutanoic acid => 2-Dehydropantoate. 5,10-Methylenetetrahydrofolate + 3-Methyl-2-oxobutanoic acid + H2O <=> Tetrahydrofolate + 2-Dehydropantoate (R01226, EC 2.1.2.11). Catalysed by 3-methyl-2-oxobutanoate hydroxymethyltransferase: Sdiek1_0512.
(3) 2-Dehydropantoate => (R)-Pantoate. (R)-Pantoate + NADP+ <=> 2-Dehydropantoate + NADPH + H+ (R02472, EC 1.1.1.169). Catalysed by 2-dehydropantoate 2-reductase: Sdiek1_1780.
(4) New starting compound: L-Aspartate => beta-Alanine. L-Aspartate <=> beta-Alanine + CO2 (R00489, EC 4.1.1.11). Catalysed by aspartate 1-decarboxylase: Sdiek1_2499.
(5) (R)-Pantoate + beta-Alanine => Pantothenate. ATP + (R)-Pantoate + beta-Alanine <=> AMP + Diphosphate + Pantothenate (R02473, EC 6.3.2.1). Catalysed by pantoate--beta-alanine ligase: Sdiek1_0546.

[Reaction sequence 6]
(1) Pantothenate => D-4'-Phosphopantothenate. ATP + Pantothenate <=> ADP + D-4'-Phosphopantothenate (R03018, EC 2.7.1.33). Catalysed by type III pantothenate kinase: Sdiek1_0706.
(2) D-4'-Phosphopantothenate => (R)-4'-Phosphopantothenoyl-L-cysteine. CTP + D-4'-Phosphopantothenate + L-Cysteine <=> CMP + Diphosphate + (R)-4'-Phosphopantothenoyl-L-cysteine (R04231, EC 6.3.2.5). Catalysed by phosphopantothenoylcysteine decarboxylase / phosphopantothenate---cysteine ligase: Sdiek1_1454.
(3) (R)-4'-Phosphopantothenoyl-L-cysteine => Pantetheine 4'-phosphate. (R)-4'-Phosphopantothenoyl-L-cysteine <=> Pantetheine 4'-phosphate + CO2 (R03269, EC 4.1.1.36). Catalysed by phosphopantothenoylcysteine decarboxylase / phosphopantothenate---cysteine ligase: Sdiek1_1454.
(4) Pantetheine 4'-phosphate => Dephospho-CoA. ATP + Pantetheine 4'-phosphate <=> Diphosphate + Dephospho-CoA (R03035, EC 2.7.7.3). Catalysed by pantetheine-phosphate adenylyltransferase: Sdiek1_1712.
(5) Dephospho-CoA => CoA. ATP + Dephospho-CoA <=> ADP + CoA (R00130, EC 2.7.1.24). Catalysed by dephospho-CoA kinase: Sdiek1_0104.

[Reaction sequence 7]
(1) Pimeloyl-[acyl-carrier protein] => 8-Amino-7-oxononanoate. Pimeloyl-[acyl-carrier protein] + L-Alanine <=> 8-Amino-7-oxononanoate + Acyl-carrier protein + CO2 (R10124, EC 2.3.1.47). Catalysed by 8-amino-7-oxononanoate synthase: Sdiek1_2130.
(2) New starting compound: Pimeloyl-CoA => 8-Amino-7-oxononanoate. Pimeloyl-CoA + L-Alanine <=> 8-Amino-7-oxononanoate + CoA + CO2 (R03210, EC 2.3.1.47). Catalysed by 8-amino-7-oxononanoate synthase: Sdiek1_2130.
(3) 8-Amino-7-oxononanoate => 7,8-Diaminononanoate. S-Adenosyl-L-methionine + 8-Amino-7-oxononanoate <=> S-Adenosyl-4-methylthio-2-oxobutanoate + 7,8-Diaminononanoate (R03231, EC 2.6.1.62). Catalysed by adenosylmethionine---8-amino-7-oxononanoate aminotransferase: Sdiek1_1880.
(4) 7,8-Diaminononanoate => Dethiobiotin. ATP + 7,8-Diaminononanoate + CO2 <=> ADP + Orthophosphate + Dethiobiotin (R03182, EC 6.3.3.3). Catalysed by dethiobiotin synthetase: Sdiek1_2107.
(5) Dethiobiotin => Biotin. Dethiobiotin + Sulfur donor + 2 S-Adenosyl-L-methionine + 2 e- + 2 H+ <=> Biotin + 2 L-Methionine + 2 5'-Deoxyadenosine (R01078, EC 2.8.1.6). Catalysed by biotin synthase: Sdiek1_2912.

[Reaction sequence 8]
(1) GTP => (8S)-3',8-Cyclo-7,8-dihydroguanosine 5'-triphosphate. GTP + S-Adenosyl-L-methionine + Reduced acceptor <=> (8S)-3',8-Cyclo-7,8-dihydroguanosine 5'-triphosphate + 5'-Deoxyadenosine + L-Methionine + Acceptor (R09394, EC 4.1.99.22). Catalysed by GTP 3',8-cyclase: Sdiek1_0193.
(2) (8S)-3',8-Cyclo-7,8-dihydroguanosine 5'-triphosphate => Precursor Z. (8S)-3',8-Cyclo-7,8-dihydroguanosine 5'-triphosphate + H2O <=> Precursor Z + Diphosphate (R11372, EC 4.6.1.17). Catalysed by cyclic pyranopterin monophosphate synthase: Sdiek1_2951.
(3) Precursor Z => Molybdopterin. Precursor Z + 2 Thiocarboxy-[sulfur-carrier protein] <=> Molybdopterin + 2 Sulfur-carrier protein (R09395, EC 2.8.1.12). Catalysed by molybdopterin synthase catalytic subunit: Sdiek1_2767.
(4) Molybdopterin => Adenylated molybdopterin. ATP + Molybdopterin <=> Diphosphate + Adenylated molybdopterin (R09726, EC 2.7.7.75). Catalysed by molybdopterin adenylyltransferase: Sdiek1_1779.
(5) Adenylated molybdopterin => Molybdoenzyme molybdenum cofactor. Adenylated molybdopterin + Molybdate <=> Molybdoenzyme molybdenum cofactor + AMP + H2O (R09735, EC 2.10.1.1). Catalysed by molybdopterin molybdotransferase: Sdiek1_0194, Sdiek1_1717, Sdiek1_2766.

[Reaction sequence 9]
(1) Chorismate => 3-[(1-Carboxyvinyl)oxy]benzoate. Chorismate <=> 3-[(1-Carboxyvinyl)oxy]benzoate + H2O (R10666, EC 4.2.1.151). Catalysed by chorismate dehydratase: Sdiek1_2879.
(2) 3-[(1-Carboxyvinyl)oxy]benzoate => 6-Amino-6-deoxyfutalosine. S-Adenosyl-L-methionine + 3-[(1-Carboxyvinyl)oxy]benzoate + H2O <=> 6-Amino-6-deoxyfutalosine + L-Methionine + HCO3- (R10667, EC 2.5.1.120). Catalysed by aminodeoxyfutalosine synthase: Sdiek1_2175.
(3) 6-Amino-6-deoxyfutalosine => Dehypoxanthine futalosine. 6-Amino-6-deoxyfutalosine + H2O <=> Dehypoxanthine futalosine + Adenine (R10668, EC 3.2.2.30). Catalysed by adenosylhomocysteine/aminodeoxyfutalosine nucleosidase: Sdiek1_0641.
(4) Dehypoxanthine futalosine => Cyclic dehypoxanthine futalosine. Dehypoxanthine futalosine + S-Adenosyl-L-methionine <=> Cyclic dehypoxanthine futalosine + 5'-Deoxyadenosine + L-Methionine (R08588, EC 1.21.98.1). Catalysed by cyclic dehypoxanthinyl futalosine synthase: Sdiek1_1183.
(5) Cyclic dehypoxanthine futalosine => 1,4-Dihydroxy-6-naphthoate. Cyclic dehypoxanthine futalosine <=> 1,4-Dihydroxy-6-naphthoate + Glycerone (R08589, EC 4.1.99.29). Catalysed by 5,8-dihydroxy-2-naphthoate synthase: Sdiek1_2919.

[Reaction sequence 10]
(1) IMP => N6-(1,2-Dicarboxyethyl)-AMP. GTP + IMP + L-Aspartate <=> GDP + Orthophosphate + N6-(1,2-Dicarboxyethyl)-AMP (R01135, EC 6.3.4.4). Catalysed by adenylosuccinate synthase: Sdiek1_2489.
(2) N6-(1,2-Dicarboxyethyl)-AMP => AMP. N6-(1,2-Dicarboxyethyl)-AMP <=> Fumarate + AMP (R01083, EC 4.3.2.2). Catalysed by adenylosuccinate lyase: Sdiek1_0088.
(3) AMP => ADP. ATP + AMP <=> 2 ADP (R00127, EC 2.7.4.3). Catalysed by adenylate kinase: Sdiek1_0786.
(4) ADP => ATP. ATP + NDP <=> ADP + Nucleoside triphosphate (R00331, EC 2.7.4.6). Catalysed by nucleoside-diphosphate kinase: Sdiek1_0257.

[Reaction sequence 11]
(1) Uroporphyrinogen III => Precorrin 2. Reaction R03194 (Sdiek1_2867, Sdiek1_1620), as in step 6 of reaction sequence 2.
(2) Precorrin 2 => Sirohydrochlorin. Reaction R03947 (Sdiek1_2867), as in step 7 of reaction sequence 2.
(3) Sirohydrochlorin => Cobalt-sirohydrochlorin. Sirohydrochlorin + Cobalt ion <=> Cobalt-sirohydrochlorin + 2 H+ (R05807, EC 4.99.1.3). Catalysed by sirohydrochlorin cobaltochelatase: Sdiek1_1608.
(4) Cobalt-sirohydrochlorin => Cobalt-factor III. Cobalt-sirohydrochlorin + S-Adenosyl-L-methionine <=> Cobalt-factor III + S-Adenosyl-L-homocysteine (R05808, EC 2.1.1.151). Catalysed by precorrin-2/cobalt-factor-2 C20-methyltransferase: Sdiek1_1616.
(5) Cobalt-factor III => Cobalt-precorrin 4. S-Adenosyl-L-methionine + Cobalt-factor III + Reduced acceptor <=> S-Adenosyl-L-homocysteine + Cobalt-precorrin 4 + Acceptor (R11580, EC 2.1.1.272). Catalysed by precorrin-3B C17-methyltransferase / cobalt-factor III methyltransferase: Sdiek1_1619.
(6) Cobalt-precorrin 4 => Cobalt-precorrin 5A. Cobalt-precorrin 4 + S-Adenosyl-L-methionine <=> Cobalt-precorrin 5A + S-Adenosyl-L-homocysteine (R05810, EC 2.1.1.271). Catalysed by precorrin-4/cobalt-precorrin-4 C11-methyltransferase: Sdiek1_1617.
(7) Cobalt-precorrin 5A => Cobalt-precorrin 5B. Cobalt-precorrin 5A + H2O <=> Cobalt-precorrin 5B + Acetaldehyde (R07772, EC 3.7.1.12). Catalysed by cobalt-precorrin 5A hydrolase: Sdiek1_1618.
(8) Cobalt-precorrin 5B => Cobalt-precorrin 6. Cobalt-precorrin 5B + S-Adenosyl-L-methionine <=> Cobalt-precorrin 6 + S-Adenosyl-L-homocysteine (R07773, EC 2.1.1.195). Catalysed by cobalt-precorrin-5B (C1)-methyltransferase: Sdiek1_1613.
(9) Cobalt-precorrin 6 => Cobalt-dihydro-precorrin 6. Cobalt-precorrin 6 + NADH + H+ <=> Cobalt-dihydro-precorrin 6 + NAD+ (R05812, EC 1.3.1.106). Catalysed by precorrin-6A/cobalt-precorrin-6A reductase: Sdiek1_1621.
(10) Cobalt-dihydro-precorrin 6 => Cobalt-precorrin 7. Cobalt-dihydro-precorrin 6 + S-Adenosyl-L-methionine <=> Cobalt-precorrin 7 + S-Adenosyl-L-homocysteine + CO2 (R07774, EC 2.1.1.196). Catalysed by cobalt-precorrin-6B (C15)-methyltransferase: Sdiek1_1615.
(11) Cobalt-precorrin 7 => Cobalt-precorrin 8. Cobalt-precorrin 7 + S-Adenosyl-L-methionine <=> Cobalt-precorrin 8 + S-Adenosyl-L-homocysteine (R07775, EC 2.1.1.289). Catalysed by cobalt-precorrin-7 (C5)-methyltransferase: Sdiek1_1614.
(12) Cobalt-precorrin 8 <=> Cobyrinate (R05814, EC 5.4.99.60). Catalysed by precorrin-8X/cobalt-precorrin-8 methylmutase: Sdiek1_1612.
(13) Cobyrinate => Cob(II)yrinate a,c diamide. Cobyrinate + 2 L-Glutamine + 2 ATP + 2 H2O <=> Cob(II)yrinate a,c diamide + 2 L-Glutamate + 2 ADP + 2 Orthophosphate (R05815, EC 6.3.5.11). Catalysed by cobyrinic acid a,c-diamide synthase: Sdiek1_1623.

[Reaction sequence 12 (genes listed for only part of it)]
(1) Cob(II)yrinate a,c diamide => Adenosyl cobyrinate a,c diamide. Reaction R12184. No gene is listed for this step.
(2) Adenosyl cobyrinate a,c diamide => Adenosyl cobyrinate hexaamide. Adenosyl cobyrinate a,c diamide + 4 L-Glutamine + 4 ATP + 4 H2O <=> Adenosyl cobyrinate hexaamide + 4 L-Glutamate + 4 Orthophosphate + 4 ADP (R05225, EC 6.3.5.10). Catalysed by adenosylcobyric acid synthase: Sdiek1_1603.
(3) Adenosyl cobyrinate hexaamide => Adenosyl cobinamide. ATP + Adenosyl cobyrinate hexaamide + (R)-1-Aminopropan-2-ol <=> ADP + Orthophosphate + Adenosyl cobinamide (R07302, EC 6.3.1.10). Catalysed by adenosylcobinamide-phosphate synthase: Sdiek1_1600.
(4) Adenosyl cobinamide => Adenosyl cobinamide phosphate. Adenosyl cobinamide + ATP <=> Adenosyl cobinamide phosphate + ADP (R05221, EC 2.7.1.156). Catalysed by adenosylcobinamide kinase / adenosylcobinamide-phosphate guanylyltransferase: Sdiek1_1602. Alternatively: Adenosyl cobinamide + GTP <=> Adenosyl cobinamide phosphate + GDP (R06558, EC 2.7.1.156). Catalysed by adenosylcobinamide kinase / adenosylcobinamide-phosphate guanylyltransferase: Sdiek1_1602.
- Alternative to steps 3-4: Adenosyl cobyrinate hexaamide => Adenosyl cobinamide phosphate. Adenosyl cobyrinate hexaamide + D-1-Aminopropan-2-ol O-phosphate + ATP <=> Adenosyl cobinamide phosphate + ADP + Orthophosphate (R06529, EC 6.3.1.10). Catalysed by adenosylcobinamide-phosphate synthase: Sdiek1_1600.
(5) Adenosyl cobinamide phosphate => Adenosine-GDP-cobinamide. Adenosyl cobinamide phosphate + GTP <=> Adenosine-GDP-cobinamide + Diphosphate (R05222, EC 2.7.7.62). Catalysed by adenosylcobinamide kinase / adenosylcobinamide-phosphate guanylyltransferase: Sdiek1_1602.
(6) New starting compound: Dimethylbenzimidazole => N1-(5-Phospho-alpha-D-ribosyl)-5,6-dimethylbenzimidazole. Nicotinate D-ribonucleotide + Dimethylbenzimidazole <=> Nicotinate + N1-(5-Phospho-alpha-D-ribosyl)-5,6-dimethylbenzimidazole + H+ (R04148, EC 2.4.2.21). Catalysed by nicotinate-nucleotide--dimethylbenzimidazole phosphoribosyltransferase: Sdiek1_1604.
(7) N1-(5-Phospho-alpha-D-ribosyl)-5,6-dimethylbenzimidazole => alpha-Ribazole. N1-(5-Phospho-alpha-D-ribosyl)-5,6-dimethylbenzimidazole + H2O <=> alpha-Ribazole + Orthophosphate (R04594, EC 3.1.3.73). Catalysed by alpha-ribazole phosphatase: Sdiek1_1607, Sdiek1_1929.
(8) Adenosine-GDP-cobinamide + alpha-Ribazole => Cobamide coenzyme. Cobamide coenzyme + GMP <=> Adenosine-GDP-cobinamide + alpha-Ribazole (R05223, EC 2.7.8.26). Catalysed by adenosylcobinamide-GDP ribazoletransferase: Sdiek1_1606.

[Reaction sequence 13]
(1) Malonyl-[acyl-carrier protein] => Malonyl-[acp] methyl ester. S-Adenosyl-L-methionine + Malonyl-[acyl-carrier protein] <=> S-Adenosyl-L-homocysteine + Malonyl-[acp] methyl ester (R09543, EC 2.1.1.197). Catalysed by malonyl-CoA O-methyltransferase: Sdiek1_2982.
(2) Malonyl-[acp] methyl ester => 3-Ketoglutaryl-[acp] methyl ester. Malonyl-[acp] methyl ester + Malonyl-[acyl-carrier protein] <=> 3-Ketoglutaryl-[acp] methyl ester + CO2 + Acyl-carrier protein (R10115, EC 2.3.1.179, 2.3.1.41). Catalysed by 3-oxoacyl-[acyl-carrier-protein] synthase I: Sdiek1_2722; 3-oxoacyl-[acyl-carrier-protein] synthase II: Sdiek1_0668, Sdiek1_2347.
(3) 3-Ketoglutaryl-[acp] methyl ester => 3-Hydroxyglutaryl-[acp] methyl ester. 3-Ketoglutaryl-[acp] methyl ester + NADPH + H+ <=> 3-Hydroxyglutaryl-[acp] methyl ester + NADP+ (R10116, EC 1.1.1.100). Catalysed by 3-oxoacyl-[acyl-carrier protein] reductase: Sdiek1_2349, Sdiek1_2713, Sdiek1_2922.
(4) 3-Hydroxyglutaryl-[acp] methyl ester => Enoylglutaryl-[acp] methyl ester. 3-Hydroxyglutaryl-[acp] methyl ester <=> Enoylglutaryl-[acp] methyl ester + H2O (R10117, EC 4.2.1.59). Catalysed by 3-hydroxyacyl-[acyl-carrier-protein] dehydratase: Sdiek1_0219, Sdiek1_2710.
(5) Enoylglutaryl-[acp] methyl ester => Glutaryl-[acp] methyl ester. Enoylglutaryl-[acp] methyl ester + NADPH + H+ <=> Glutaryl-[acp] methyl ester + NADP+ (R10118, EC 1.3.1.10). Catalysed by enoyl-[acyl-carrier protein] reductase I: Sdiek1_0535.

The pathway described above: Biosynthesis of cofactors - Sulfurospirillum diekertiae SL2-1
KEGG pathway suls01240
Class: Pathway map
